Transport [er, g] in Saccharomyces cerevisiae S288C
Subsystem of tarmod3 (hongzhonglu/AlphaGEM), a genome-scale metabolic model of Saccharomyces cerevisiae S288C. It holds 41 reactions and 3 genes.

- ceramide-2' (C24) [er] ⇌ ceramide-2' (C24) [Golgi apparatus]. ceramide-2' (sphinganine:n-C24:0OH) transport, no gene assigned. PMID 12484746.
- ceramide-2' (C26) [er] ⇌ ceramide-2' (C26) [Golgi apparatus]. ceramide-2' (sphinganine:n-C26:0OH) transport, no gene assigned. PMID 12484746.
- ceramide-3 (C24) [er] ⇌ ceramide-3 (C24) [Golgi apparatus]. ceramide-3 (Phytosphingosine:n-C24:0OH) transport, no gene assigned. PMID 12484746.
- ceramide-3 (C26) [er] ⇌ ceramide-3 (C26) [Golgi apparatus]. ceramide-3 (Phytosphingosine:n-C26:0OH) transport, no gene assigned. PMID 12484746.
- ceramide-1 (C24) [Golgi apparatus] ⇌ ceramide-1 (C24) [er]. ceramide transport, no gene assigned.
- ceramide-2 (C24) [Golgi apparatus] ⇌ ceramide-2 (C24) [er]. ceramide transport, no gene assigned.
- ceramide-4 (C24) [Golgi apparatus] ⇌ ceramide-4 (C24) [er]. ceramide transport, no gene assigned.
- ceramide-1 (C26) [Golgi apparatus] ⇌ ceramide-1 (C26) [er]. ceramide transport, no gene assigned.
- ceramide-2 (C26) [Golgi apparatus] ⇌ ceramide-2 (C26) [er]. ceramide transport, no gene assigned.
- ceramide-4 (C26) [Golgi apparatus] ⇌ ceramide-4 (C26) [er]. ceramide transport, no gene assigned.
- inositol-P-ceramide A (C24) [Golgi apparatus] ⇌ inositol-P-ceramide A (C24) [er]. IPC transport, no gene assigned.
- inositol-P-ceramide B (C24) [Golgi apparatus] ⇌ inositol-P-ceramide B (C24) [er]. IPC transport, no gene assigned.
- inositol-P-ceramide B' (C24) [Golgi apparatus] ⇌ inositol-P-ceramide B' (C24) [er]. IPC transport, no gene assigned.
- inositol-P-ceramide C (C24) [Golgi apparatus] ⇌ inositol-P-ceramide C (C24) [er]. IPC transport, no gene assigned.
- inositol-P-ceramide D (C24) [Golgi apparatus] ⇌ inositol-P-ceramide D (C24) [er]. IPC transport, no gene assigned.
- inositol-P-ceramide A (C26) [Golgi apparatus] ⇌ inositol-P-ceramide A (C26) [er]. IPC transport, no gene assigned.
- inositol-P-ceramide B (C26) [Golgi apparatus] ⇌ inositol-P-ceramide B (C26) [er]. IPC transport, no gene assigned.
- inositol-P-ceramide B' (C26) [Golgi apparatus] ⇌ inositol-P-ceramide B' (C26) [er]. IPC transport, no gene assigned.
- inositol-P-ceramide C (C26) [Golgi apparatus] ⇌ inositol-P-ceramide C (C26) [er]. IPC transport, no gene assigned.
- inositol-P-ceramide D (C26) [Golgi apparatus] ⇌ inositol-P-ceramide D (C26) [er]. IPC transport, no gene assigned.
- inositol phosphomannosylinositol phosphoceramide A (C24) [Golgi apparatus] ⇌ inositol phosphomannosylinositol phosphoceramide A (C24) [er]. M(IP)2C transport, no gene assigned.
- inositol phosphomannosylinositol phosphoceramide B (C24) [Golgi apparatus] ⇌ inositol phosphomannosylinositol phosphoceramide B (C24) [er]. M(IP)2C transport, no gene assigned.
- inositol phosphomannosylinositol phosphoceramide B' (C24) [Golgi apparatus] ⇌ inositol phosphomannosylinositol phosphoceramide B' (C24) [er]. M(IP)2C transport, no gene assigned.
- inositol phosphomannosylinositol phosphoceramide C (C24) [Golgi apparatus] ⇌ inositol phosphomannosylinositol phosphoceramide C (C24) [er]. M(IP)2C transport, no gene assigned.
- inositol phosphomannosylinositol phosphoceramide D (C24) [Golgi apparatus] ⇌ inositol phosphomannosylinositol phosphoceramide D (C24) [er]. M(IP)2C transport, no gene assigned.
- inositol phosphomannosylinositol phosphoceramide A (C26) [Golgi apparatus] ⇌ inositol phosphomannosylinositol phosphoceramide A (C26) [er]. M(IP)2C transport, no gene assigned.
- inositol phosphomannosylinositol phosphoceramide B (C26) [Golgi apparatus] ⇌ inositol phosphomannosylinositol phosphoceramide B (C26) [er]. M(IP)2C transport, no gene assigned.
- inositol phosphomannosylinositol phosphoceramide B' (C26) [Golgi apparatus] ⇌ inositol phosphomannosylinositol phosphoceramide B' (C26) [er]. M(IP)2C transport, no gene assigned.
- inositol phosphomannosylinositol phosphoceramide C (C26) [Golgi apparatus] ⇌ inositol phosphomannosylinositol phosphoceramide C (C26) [er]. M(IP)2C transport, no gene assigned.
- inositol phosphomannosylinositol phosphoceramide D (C26) [Golgi apparatus] ⇌ inositol phosphomannosylinositol phosphoceramide D (C26) [er]. M(IP)2C transport, no gene assigned.
- mannosylinositol phosphorylceramide A (C24) [Golgi apparatus] ⇌ mannosylinositol phosphorylceramide A (C24) [er]. MIPC transport, no gene assigned.
- mannosylinositol phosphorylceramide B (C24) [Golgi apparatus] ⇌ mannosylinositol phosphorylceramide B (C24) [er]. MIPC transport, no gene assigned.
- mannosylinositol phosphorylceramide B' (C24) [Golgi apparatus] ⇌ mannosylinositol phosphorylceramide B' (C24) [er]. MIPC transport, no gene assigned.
- mannosylinositol phosphorylceramide C (C24) [Golgi apparatus] ⇌ mannosylinositol phosphorylceramide C (C24) [er]. MIPC transport, no gene assigned.
- mannosylinositol phosphorylceramide D (C24) [Golgi apparatus] ⇌ mannosylinositol phosphorylceramide D (C24) [er]. MIPC transport, no gene assigned.
- mannosylinositol phosphorylceramide A (C26) [Golgi apparatus] ⇌ mannosylinositol phosphorylceramide A (C26) [er]. MIPC transport, no gene assigned.
- mannosylinositol phosphorylceramide B (C26) [Golgi apparatus] ⇌ mannosylinositol phosphorylceramide B (C26) [er]. MIPC transport, no gene assigned.
- mannosylinositol phosphorylceramide B' (C26) [Golgi apparatus] ⇌ mannosylinositol phosphorylceramide B' (C26) [er]. MIPC transport, no gene assigned.
- mannosylinositol phosphorylceramide C (C26) [Golgi apparatus] ⇌ mannosylinositol phosphorylceramide C (C26) [er]. MIPC transport, no gene assigned.
- mannosylinositol phosphorylceramide D (C26) [Golgi apparatus] ⇌ mannosylinositol phosphorylceramide D (C26) [er]. MIPC transport, no gene assigned.
- UDP-N-acetyl-alpha-D-glucosamine [er] ⇌ UDP-N-acetyl-alpha-D-glucosamine [Golgi apparatus]. UDP-N-acetylglucosamine transporter YEA4, encoded by P87041 or Q09875 or O74750. added after new annotation (PR #142)

Genes: P87041, Q09875, O74750